1-Acyl-sn-glycero-3-phosphoethanolamine (N-C14:0) metabolism (SMP0698887)

Organism: Serratia marcescens subsp. marcescens Db11
Category: Metabolite Pathway / Metabolic
Propagated by homology from SMP0653278

Summary
The metabolism of 1-Acyl-sn-glycero-3-phosphoethanolamine compounds represents a tightly coordinated sequence of biosynthetic and degradative processes that connect lipid metabolism with central carbon pathways such as glycolysis. The pathway typically begins with the formation of glycerol 3-phosphate, generated through the NADPH-dependent reduction of dihydroxyacetone phosphate (DHAP) by glycerol-3-phosphate dehydrogenase, linking the lipid pathway to glycolytic intermediates. This glycerol 3-phosphate then serves as a foundational scaffold for phospholipid biosynthesis. In the first acylation step, glycerol-3-phosphate acyltransferase transfers an acyl group from a corresponding acyl-CoA (such as lauroyl-, myristoyl-, or palmitoyl-CoA) to the sn-1 position, producing a lysophosphatidic acid (LysoPA) species. A second acyl chain, typically unsaturated, is added at the sn-2 position by 1-acylglycerol-3-phosphate O-acyltransferase, forming a fully acylated phosphatidic acid (PA). This PA is then activated by CDP-diglyceride synthetase using cytidine triphosphate (CTP) to yield CDP-diacylglycerol (CDP-DG), a key intermediate in the biosynthesis of phospholipids. Through the action of phosphatidylserine synthase, L-serine is incorporated to form phosphatidylserine (PS), which is subsequently decarboxylated by phosphatidylserine decarboxylase to produce phosphatidylethanolamine (PE). This PE can then undergo N-acylation of its ethanolamine headgroup, catalyzed by phospholipase A1, which transfers an additional acyl group (often saturated) from an acyl-CoA to form 1-Acyl-sn-glycero-3-phosphoethanolamine (N-acyl-PE). At this point, the N-acyl-PE molecule may function as a membrane-associated signaling or structural lipid. However, it can also be routed back into central metabolism. Glycerophosphoryl diester phosphodiesterase hydrolyzes the compound to yield 1-acyl-sn-glycerol 3-phosphate, ethanolamine, and a proton. The liberated ethanolamine is further catabolized by ethanolamine ammonia-lyase, which converts it into acetaldehyde and ammonia. Acetaldehyde is then oxidized by acetaldehyde dehydrogenase in the presence of NAD⁺ and Coenzyme A to form acetyl-CoA, a core metabolic intermediate that feeds directly into the TCA cycle or glycolysis via the acetyl-CoA.